iJN1463_irrev (pnnl/ChatGEM): Fatty Acid Metabolism
Organism: Pseudomonas putida KT2440
141 reactions and 13 genes.
The model file names no subsystems; reactions are grouped by the subsystem or pathway that their identifiers have in BiGG, VMH, KEGG or MetaCyc, so a group may be only a fragment of its pathway.

1. 2 4 dienoyl CoA reductase
   2 trans 4 cis decadienoyl CoA + H+ + NADPH => Trans-Dec-2-enoyl-CoA + NADP+  (cytosol)
   Genes: fadH

2. Butyrate Coenzyme A Ligase
   ATP + CoA + Decanoate (n-C10:0) => AMP + Decanoyl-CoA (n-C10:0CoA) + Diphosphate  (cytosol)
   Genes: fadD-I or fadD-II

3. Long-Chain-Fatty-Acid Coenzyme A Ligase
   ATP + CoA + Dodecanoate (n-C12:0) => AMP + Dodecanoyl-CoA (n-C12:0CoA) + Diphosphate  (cytosol)
   Genes: fadD-I or fadD-II

4. Fatty acid  CoA ligase  tetradecenoate, EC 6.2.1.3
   ATP + CoA + Tetradecenoate (n-C14:1) => AMP + Diphosphate + Tetradecenoyl-CoA (n-C14:1CoA)  (cytosol)
   Genes: fadD-I or fadD-II

5. Fatty acid CoA ligase  octadecenoate transport via vectoral Co A coupling
   ATP [cytosol] + CoA [cytosol] + H+ [periplasm] + Vaccenic acid [periplasm] => AMP [cytosol] + H+ [cytosol] + Diphosphate [cytosol] + Vaccenyl coenzyme A [cytosol]
   Genes: fadD-I or fadD-II or PP_2213

6. Palmitoyl Coenzyme A Hydrolase
   H2O + Vaccenyl coenzyme A => CoA + H+ + Vaccenic acid  (cytosol)
   Genes: tesB

7. Fatty acid CoA ligase  petroselenic acid transport via vectoral Co A coupling
   ATP [cytosol] + CoA [cytosol] + H+ [periplasm] + Petroselaidic acid [periplasm] => AMP [cytosol] + H+ [cytosol] + Diphosphate [cytosol] + Petroselenic coenzyme A [cytosol]
   Genes: fadD-I or fadD-II or PP_2213

8. Fatty acid CoA ligase  linoleic acid transport via vectoral Co A coupling
   ATP [cytosol] + CoA [cytosol] + H+ [periplasm] + Linoleic acid (all cis C18:2) n-6 [periplasm] => AMP [cytosol] + H+ [cytosol] + Linoleic coenzyme A [cytosol] + Diphosphate [cytosol]
   Genes: fadD-I or fadD-II or PP_2213

9. Linoleoyl-CoA hydrolase (18:2(9Z,12Z)), EC 3.1.2.2
   H2O + Linoleic coenzyme A => CoA + H+ + Linoleic acid (all cis C18:2) n-6  (cytosol)
   Genes: tesB

10. Fatty acid  CoA ligase  hexanoate
   ATP + CoA + Hexanoate (n-C6:0) => AMP + Hexanoyl-CoA (n-C6:0CoA) + Diphosphate  (cytosol)
   Genes: fadD-I or fadD-II

11. Fatty acid  CoA ligase  heptanoate transport via vectoral Co A coupling
   ATP [cytosol] + CoA [cytosol] + H+ [periplasm] + Heptanoate [periplasm] => AMP [cytosol] + H+ [cytosol] + Heptanoyl-COA [cytosol] + Diphosphate [cytosol]
   Genes: PP_2213 or fadD-I or fadD-II

12. Fatty acid CoA thioesterase  heptanoate
   H2O + Heptanoyl-COA => CoA + H+ + Heptanoate  (cytosol)
   Genes: tesB

13. Acyl-CoA synthetase (7:0)
   ATP + CoA + Heptanoate => AMP + Heptanoyl-COA + Diphosphate  (cytosol)
   Genes: fadD-I or fadD-II

14. Fatty acid  CoA ligase  nonanoic acid transport via vectoral Co A coupling
   ATP [cytosol] + CoA [cytosol] + H+ [periplasm] + Nonanoate [periplasm] => AMP [cytosol] + H+ [cytosol] + Nonanoyl CoA [cytosol] + Diphosphate [cytosol]
   Genes: PP_2213 or fadD-I or fadD-II

15. Fatty acid CoA thioesterase  nonanoate
   H2O + Nonanoyl CoA => CoA + H+ + Nonanoate  (cytosol)
   Genes: tesB

16. Fatty acid  CoA ligase  nonanoic acid
   ATP + CoA + Nonanoate => AMP + Nonanoyl CoA + Diphosphate  (cytosol)
   Genes: fadD-I or fadD-II

17. Fatty acid  CoA ligase  Phenyl decanoate transport via vectoral Co A coupling
   ATP [cytosol] + CoA [cytosol] + H+ [periplasm] + 10 Phenyldecanoic acid [periplasm] => AMP [cytosol] + H+ [cytosol] + Phenyl Decanoyl CoA Phe C100CoA [cytosol] + Diphosphate [cytosol]
   Genes: fadD-I or fadD-II or PP_2213

18. Fatty acid  CoA ligase  Phenyl pentanoate transport via vectoral Co A coupling
   ATP [cytosol] + CoA [cytosol] + H+ [periplasm] + 5 phenylvaleric acid [periplasm] => AMP [cytosol] + H+ [cytosol] + Diphosphate [cytosol] + Phenyl Pentanoyl CoA Phe C50CoA [cytosol]
   Genes: fadD-I or fadD-II or PP_2213

19. Fatty acid  CoA ligase  Phenyl hexanoate transport via vectoral Co A coupling
   ATP [cytosol] + CoA [cytosol] + H+ [periplasm] + 6 Phenylhexanoic acid [periplasm] => AMP [cytosol] + H+ [cytosol] + Phenyl Hexanoyl CoA Phe C160CoA [cytosol] + Diphosphate [cytosol]
   Genes: fadD-I or fadD-II or PP_2213

20. Fatty acid  CoA ligase  Phenyl heptanoate transport via vectoral Co A coupling
   ATP [cytosol] + CoA [cytosol] + H+ [periplasm] + 7 Phenylheptanoic acid [periplasm] => AMP [cytosol] + H+ [cytosol] + Phenyl Heptanoyl CoA Phe C70CoA [cytosol] + Diphosphate [cytosol]
   Genes: fadD-I or fadD-II or PP_2213

21. Fatty acid  CoA ligase  Phenyl octanoate transport via vectoral Co A coupling
   ATP [cytosol] + CoA [cytosol] + H+ [periplasm] + 8 Phenyloctanoic acid [periplasm] => AMP [cytosol] + H+ [cytosol] + Phenyl Octanoyl CoA Phe C80CoA [cytosol] + Diphosphate [cytosol]
   Genes: fadD-I or fadD-II or PP_2213

22. Fatty acid  CoA ligase  Phenyl nonanoate transport via vectoral Co A coupling
   ATP [cytosol] + CoA [cytosol] + H+ [periplasm] + 9 Phenylnonanoic acid [periplasm] => AMP [cytosol] + H+ [cytosol] + Phenyl nonanoyl CoA Phe C90CoA [cytosol] + Diphosphate [cytosol]
   Genes: fadD-I or fadD-II or PP_2213

23. Fatty acid  CoA ligase  6 acetylthiohexanoate transport via vectoral Co A coupling
   6 acetylthiohexanoic acid [periplasm] + ATP [cytosol] + CoA [cytosol] + H+ [periplasm] => 6 Acetylthiohexanoyl CoA [cytosol] + AMP [cytosol] + H+ [cytosol] + Diphosphate [cytosol]
   Genes: fadD-I or fadD-II or PP_2213

24. 3 hydroxyacyl CoA dehydrogenase   3 oxoheptaryl CoA
   3 Hydroxyheptanoyl CoA + NAD+ => 3 oxoheptanoyl CoA + H+ + NADH  (cytosol)
   Genes: fadB or fadBA

25. Acetyl CoA C acyltransferase  3 oxoheptaryl CoA
   3 oxoheptanoyl CoA + CoA => Acetyl-CoA + Pentanoyl-CoA  (cytosol)
   Genes: pcaF-II or PP_2215

26. Fatty acid CoA thioesterase  pentanoate
   H2O + Pentanoyl-CoA => CoA + H+ + Pentanoate  (cytosol)
   Genes: tesB

27. Fatty acid  CoA ligase  pentanoate
   ATP + CoA + Pentanoate => AMP + Diphosphate + Pentanoyl-CoA  (cytosol)
   Genes: fadD-I or fadD-II

28. 3 hydroxyacyl CoA dehydrogenase  3 oxononaryl CoA
   3 Hydroxynonanoyl CoA + NAD+ => 3 Oxononanoyl CoA + H+ + NADH  (cytosol)
   Genes: fadB or fadBA

29. Acetyl CoA C acyltransferase  3 oxononaryl CoA
   3 Oxononanoyl CoA + CoA => Acetyl-CoA + Heptanoyl-COA  (cytosol)
   Genes: pcaF-II or PP_2215

30. 3 hydroxyacyl CoA dehydrogenase  3 oxophenydecanoyl CoA
   3 Hydroxyphenyldecanoyl CoA + NAD+ => 3 Oxophenyldecanoyl CoA + H+ + NADH  (cytosol)
   Genes: fadB

31. Acetyl CoA C acyltransferase  3 oxophenyldecanoyl CoA
   3 Oxophenyldecanoyl CoA + CoA => Acetyl-CoA + Phenyl Octanoyl CoA Phe C80CoA  (cytosol)
   Genes: pcaF-II

32. 3 hydroxyacyl CoA dehydrogenase  3 oxophenynonanoyl CoA
   3 Hydroxyphenylnonanoyl CoA + NAD+ => 3 Oxophenylnonanoyl CoA + H+ + NADH  (cytosol)
   Genes: fadB

33. Acetyl CoA C acyltransferase  3 oxophenylnonanoyl CoA
   3 Oxophenylnonanoyl CoA + CoA => Acetyl-CoA + Phenyl Heptanoyl CoA Phe C70CoA  (cytosol)
   Genes: pcaF-II

34. 3 hydroxyacyl CoA dehydrogenase  3 oxophenyoctanoyl CoA
   3 Hydroxyphenyloctanoyl CoA + NAD+ => 3 Oxophenyloctanoyl CoA + H+ + NADH  (cytosol)
   Genes: fadB

35. Acetyl CoA C acyltransferase  3 oxophenyloctanoyl CoA
   3 Oxophenyloctanoyl CoA + CoA => Acetyl-CoA + Phenyl Hexanoyl CoA Phe C160CoA  (cytosol)
   Genes: pcaF-II

36. 3 hydroxyacyl CoA dehydrogenase  3 oxophenyheptanoyl CoA
   3 Hydroxyphenylheptanoyl CoA + NAD+ => 3 Oxophenylheptanoyl CoA + H+ + NADH  (cytosol)
   Genes: fadB

37. Acetyl CoA C acyltransferase  3 oxophenylheptanoyl CoA
   3 Oxophenylheptanoyl CoA + CoA => Acetyl-CoA + Phenyl Pentanoyl CoA Phe C50CoA  (cytosol)
   Genes: pcaF-II

38. 3 hydroxyacyl CoA dehydrogenase  3 oxophenyhexanoyl CoA
   3 Hydroxyphenylhexanoyl CoA + NAD+ => 3 Oxophenylhexanoyl CoA + H+ + NADH  (cytosol)
   Genes: fadB

39. Acetyl CoA C acyltransferase  3 oxophenylhexanoyl CoA
   3 Oxophenylhexanoyl CoA + CoA => Acetyl-CoA + 4 Phenyl butyryl CoA Phe C4CoA  (cytosol)
   Genes: pcaF-II

40. 3 hydroxyacyl CoA dehydrogenase  3 oxophenypentanoyl CoA
   3 Hydroxyphenylpentanoyl CoA + NAD+ => 3 Oxophenylpentanoyl CoA + H+ + NADH  (cytosol)
   Genes: fadB

41. Acetyl CoA C acyltransferase  3 oxophenylpentaoyl CoA
   3 Oxophenylpentanoyl CoA + CoA => Acetyl-CoA + 3 Phenyl propionyl CoA Phe C30 CoA  (cytosol)
   Genes: pcaF-II

42. 3 hydroxyacyl CoA dehydrogenase  3 oxophenybutyryl CoA
   3 Hydroxyphenylbutanoyl CoA + NAD+ => 3 Oxophenylbutanoyl CoA + H+ + NADH  (cytosol)
   Genes: fadB

43. Acetyl CoA C acyltransferase  3 oxophenylbutyryl CoA
   3 Oxophenylbutanoyl CoA + CoA => Acetyl-CoA + Phenylacetyl-CoA  (cytosol)
   Genes: pcaF-II

44. 3 hydroxyacyl CoA dehydrogenase  3 oxo 6acetylthiohexanoyl CoA
   3 Hydroxy 6 acetylthiohexanoyl CoA + NAD+ => 3 Oxo 6 acetylthiohexanoyl CoA + H+ + NADH  (cytosol)
   Genes: fadB or fadBA

45. Acetyl CoA C acyltransferase  3 oxo 6 acetylthiohexanoyl CoA
   3 Oxo 6 acetylthiohexanoyl CoA + CoA => 4 Acetylthiobutanoyl CoA + Acetyl-CoA  (cytosol)
   Genes: PP_2215 or pcaF-II

46. Triacylglycerol lipase  extracellular hexadecanoate
   H2O + Triacylglycerol hexadecanoate => 1,2-Diacyl-sn-glycerol (dihexadecanoyl, n-C16:0) + H+ + Hexadecanoate (n-C16:0)  (extracellular space)
   Genes: lip

47. Diacyl sn glycerol lipase  extracellular hexadecanoate
   1,2-Diacyl-sn-glycerol (dihexadecanoyl, n-C16:0) + H2O => 1 Acyl sn glycerol hexadecanoate + H+ + Hexadecanoate (n-C16:0)  (extracellular space)
   Genes: lip

48. Acylglycerol lipase  extracellular hexadecanoate
   1 Acyl sn glycerol hexadecanoate + H2O => Glycerol + H+ + Hexadecanoate (n-C16:0)  (extracellular space)
   Genes: lip

49. Triacylglycerol lipase  extracellular octadecanoate
   H2O + Triacylglycerol octadecanoate => 1,2-Diacyl-sn-glycerol (dioctadecanoyl, n-C18:0) + H+ + Octadecanoate (n-C18:0)  (extracellular space)
   Genes: lip

50. Diacyl sn glycerol lipase  extracellular octadecanoate
   1,2-Diacyl-sn-glycerol (dioctadecanoyl, n-C18:0) + H2O => 1 Acyl sn glycerol octadecanoate + H+ + Octadecanoate (n-C18:0)  (extracellular space)
   Genes: lip

51. Acylglycerol lipase  extracellular octadecanoate
   1 Acyl sn glycerol octadecanoate + H2O => Glycerol + H+ + Octadecanoate (n-C18:0)  (extracellular space)
   Genes: lip

52. Triacylglycerol lipase  extracellular nC181d9
   H2O + Triacylglycerol nC181d9 => 1 2 Diacyl sn glycerol nC181d9 + H+ + Octadecenoate (n-C18:1)  (extracellular space)
   Genes: lip

53. Diacyl sn glycerol lipase  extracellular nC181d9
   1 2 Diacyl sn glycerol nC181d9 + H2O => 1 Acyl sn glycerol nC181d9 + H+ + Octadecenoate (n-C18:1)  (extracellular space)
   Genes: lip

54. Acylglycerol lipase  extracellular nC181d9
   1 Acyl sn glycerol nC181d9 + H2O => Glycerol + H+ + Octadecenoate (n-C18:1)  (extracellular space)
   Genes: lip

55. Triacylglycerol lipase  extracellular nC181d9d12
   H2O + Triacylglycerol nC182d9d12 => 1 2 Diacyl sn glycerol nC182d9d12 + H+ + Linoleic acid (all cis C18:2) n-6  (extracellular space)
   Genes: lip

56. Diacyl sn glycerol lipase  extracellular nC181d9d12
   1 2 Diacyl sn glycerol nC182d9d12 + H2O => 1 Acyl sn glycerol nC182d9d12 + H+ + Linoleic acid (all cis C18:2) n-6  (extracellular space)
   Genes: lip

57. Acylglycerol lipase  extracellular nC181d9d12
   1 Acyl sn glycerol nC182d9d12 + H2O => Glycerol + H+ + Linoleic acid (all cis C18:2) n-6  (extracellular space)
   Genes: lip

58. 3R 3 Hydroxypentanoyl CoA reductase
   3-Hydroxypentoyl-CoA + NADP+ => 3 Oxopentanoyl CoA + H+ + NADPH  (cytosol)
   Genes: fadB

59. 3 Oxopentanoyl CoA thiolase
   3 Oxopentanoyl CoA + CoA => Acetyl-CoA + Propanoyl-CoA  (cytosol)
   Genes: pcaF-II

60. Cinnamoyl CoA Hydrolase
   Cinnamoyl CoA + H2O => Trans-Cinnamate + CoA + H+  (cytosol)

61. Acyl CoA dehydrogenase  linoleic coenzyme A (rev)
   FADH2 + Trans cis cis octadeca 2 9 12 trienoyl CoA => FAD + Linoleic coenzyme A  (cytosol)
   Genes: fadE

62. Acyl CoA dehydrogenase  cis cis hexadec 7 10 dienoyl CoA (rev)
   FADH2 + Trans cis cis hexadeca 2 7 10 trienoyl CoA => FAD + Cis cis hexadec 7 10 dienoyl CoA  (cytosol)
   Genes: fadE

63. Acyl CoA dehydrogenase  cis cis tetradec 5 8 dienoyl CoA (rev)
   FADH2 + Trans cis cis tetradec 2 5 8 trienoyl CoA => FAD + Cis cis tetradec 5 8 dienoyl CoA  (cytosol)
   Genes: fadE

64. Acyl CoA dehydrogenase  4 cis decenoyl CoA (rev)
   2 trans 4 cis decadienoyl CoA + FADH2 => 4 cis decenoyl CoA + FAD  (cytosol)
   Genes: fadE

65. Cis trans enoyl CoA isomerase  cis tetradec 2 enoyl CoA (rev)
   Trans-Tetradec-2-enoyl-CoA => Cis tetradec 2 enoyl CoATetradecenoyl CoA n C141 2Z CoA  (cytosol)

66. 3 hydroxyacyl CoA dehydratase  3 hydroxyphenylhexanoyl CoA (rev)
   3 Hydroxyphenylhexanoyl CoA => H2O + Phenyl hexa 2 enoyl CoA  (cytosol)
   Genes: PP_2217 or fadB

67. Acyl CoA dehydrogenase  Phenylhexanoyl CoA (rev)
   FADH2 + Phenyl hexa 2 enoyl CoA => FAD + Phenyl Hexanoyl CoA Phe C160CoA  (cytosol)
   Genes: fadE or PP_0368

68. 3 hydroxyacyl CoA dehydratase  3 hydroxyphenylpentanoyl CoA (rev)
   3 Hydroxyphenylpentanoyl CoA => H2O + Phenyl pent 2 enoyl CoA  (cytosol)
   Genes: fadB or PP_2217

69. Acyl CoA dehydrogenase  Phenylpentanoyl CoA (rev)
   FADH2 + Phenyl pent 2 enoyl CoA => FAD + Phenyl Pentanoyl CoA Phe C50CoA  (cytosol)
   Genes: fadE or PP_0368

70. 3 hydroxyacyl CoA dehydratase  3 hydroxyphenylbutyryl CoA (rev)
   3 Hydroxyphenylbutanoyl CoA => H2O + 4 Phenyl but 2 enoyl CoA  (cytosol)
   Genes: PP_2217 or fadB

71. Acyl CoA dehydrogenase  Phenylbutyryl CoA (rev)
   FADH2 + 4 Phenyl but 2 enoyl CoA => FAD + 4 Phenyl butyryl CoA Phe C4CoA  (cytosol)
   Genes: fadE or PP_0368

72. 3 hydroxyacyl CoA dehydratase  3 hydroxy 6 acetylthiohexanoyl CoA (rev)
   3 Hydroxy 6 acetylthiohexanoyl CoA => 6 acetylthiohex 2 enoyl CoA + H2O  (cytosol)
   Genes: PP_2217 or fadB

73. Acyl CoA dehydrogenase  6 acetylthiohexanoyl CoA (rev)
   6 acetylthiohex 2 enoyl CoA + FADH2 => 6 Acetylthiohexanoyl CoA + FAD  (cytosol)
   Genes: fadE

74. 3 hydroxyacyl CoA dehydratase  3 hydroxy 4 acetylthiobutanoyl CoA (rev)
   3 Hydroxy 4 acetylthiobutanyl CoA => 4 acetylthiobut 2 enoyl CoA + H2O  (cytosol)
   Genes: fadB or PP_2217

75. Acyl CoA dehydrogenase  4 acetylthiobutanoyl CoA (rev)
   4 acetylthiobut 2 enoyl CoA + FADH2 => 4 Acetylthiobutanoyl CoA + FAD  (cytosol)
   Genes: fadE

76. 3 hydroxyacyl CoA dehydratase  3 hydroxy  11Z  octadecenyl CoA (rev)
   H2O + Trans cis octadeca 2 11 dienoyl CoA => 3 hydroxy 11Z octadecenyl CoA  (cytosol)
   Genes: fadB or PP_2217

77. 3 hydroxyacyl CoA dehydrogenase  3 oxo  11Z  octadecenyl CoA
   3 hydroxy 11Z octadecenyl CoA + NAD+ => 3 oxo 11Z octadecenyl CoA + H+ + NADH  (cytosol)
   Genes: fadBA or fadB

78. Acetyl CoA C acyltransferase  cis hexadec 9 enoyl CoA
   3 oxo 11Z octadecenyl CoA + CoA => Acetyl-CoA + Hexadecenoyl-CoA (n-C16:1CoA)  (cytosol)
   Genes: pcaF-II or PP_2215

79. 3 hydroxyacyl CoA dehydratase  3 hydroxy  9Z  hexadecenyl CoA (rev)
   H2O + (E)-hexadec-2-enoyl-CoA => S 3 hydroxy 9Z hexadecenyl CoA  (cytosol)
   Genes: fadB or PP_2217

80. 3 hydroxyacyl CoA dehydrogenase  3 oxo  9Z  hexadecenyl CoA
   S 3 hydroxy 9Z hexadecenyl CoA + NAD+ => 3 oxo 9Z hexadecenyl CoA + H+ + NADH  (cytosol)
   Genes: fadBA or fadB

81. Acetyl CoA C acyltransferase  cis tetradec 7 enoyl CoA
   3 oxo 9Z hexadecenyl CoA + CoA => Acetyl-CoA + Tetradecenoyl-CoA (n-C14:1CoA)  (cytosol)
   Genes: pcaF-II or PP_2215

82. 3 hydroxyacyl CoA dehydratase  3 hydroxy  7Z  tetradecenyl CoA (rev)
   H2O + Trans cis tetradeca 2 7 dienoyl CoA => S 3 hydroxy 7Z tetradecenyl CoA  (cytosol)
   Genes: fadB or PP_2217

83. 3 hydroxyacyl CoA dehydrogenase  3 oxo  7Z  tetradecenyl CoA
   S 3 hydroxy 7Z tetradecenyl CoA + NAD+ => 3 oxo 7Z tetradecenyl CoA + H+ + NADH  (cytosol)
   Genes: fadBA or fadB

84. Acetyl CoA C acyltransferase  cis dodedec 5 enoyl CoA  C121d5
   3 oxo 7Z tetradecenyl CoA + CoA => Acetyl-CoA + Cis dodedec 5 enoyl CoA  (cytosol)
   Genes: pcaF-II or PP_2215

85. 3 hydroxyacyl CoA dehydratase  3 hydroxy  5Z  dodedecenyl CoA (rev)
   Trans cis dodedeca 2 5 dienoyl CoA + H2O => S 3 hydroxy 5Z dodedecenyl CoA  (cytosol)
   Genes: fadB or PP_2217

86. 3 hydroxyacyl CoA dehydrogenase  3 oxo  5Z  dodedecenyl CoA
   S 3 hydroxy 5Z dodedecenyl CoA + NAD+ => 3 oxo 5Z dodedecenyl CoA + H+ + NADH  (cytosol)
   Genes: fadBA or fadB

87. Acetyl CoA C acyltransferase  cis dec 3 enoyl CoA  C101d3
   3 oxo 5Z dodedecenyl CoA + CoA => Acetyl-CoA + 1-decanoyl-CoA  (cytosol)
   Genes: PP_2215 or pcaF-II

88. Decenyl coa cis trans isomerization  cis dec 3 enoyl CoA
   1-decanoyl-CoA => Trans-Dec-2-enoyl-CoA  (cytosol)
   Genes: fadB

89. 3 hydroxyacyl CoA dehydratase  3 hydroxy  9Z  octadecenyl CoA (rev)
   H2O + Trans cis octadeca 2 9 dienoyl CoA => S 3 hydroxy 9Z octadecenyl CoA  (cytosol)
   Genes: fadB or PP_2217

90. 3 hydroxyacyl CoA dehydrogenase  3 oxo  9Z  octadecenyl CoA
   S 3 hydroxy 9Z octadecenyl CoA + NAD+ => 3 oxo 9Z octadecenyl CoA + H+ + NADH  (cytosol)
   Genes: fadBA or fadB

91. Acetyl CoA C acyltransferase  cis hexadec 7 enoyl CoA
   3 oxo 9Z octadecenyl CoA + CoA => Acetyl-CoA + Cis hexadec 7 enoyl CoA  (cytosol)
   Genes: pcaF-II or PP_2215

92. 3 hydroxyacyl CoA dehydratase  3 hydroxy  7Z  hexadecenyl CoA (rev)
   H2O + Trans cis hexadeca 2 7 dienoyl CoA => S 3 hydroxy 7Z hexadecenyl CoA  (cytosol)
   Genes: fadB or PP_2217

93. 3 hydroxyacyl CoA dehydrogenase  3 oxo  7Z  hexadecenyl CoA
   S 3 hydroxy 7Z hexadecenyl CoA + NAD+ => 3 oxo 7Z hexadecenyl CoA + H+ + NADH  (cytosol)
   Genes: fadBA or fadB

94. Acetyl CoA C acyltransferase  cis tetradec 5 enoyl CoA
   3 oxo 7Z hexadecenyl CoA + CoA => Acetyl-CoA + Cis tetradec 5 enoyl CoATetradecenoyl CoA n C141d5CoA  (cytosol)
   Genes: pcaF-II or PP_2215

95. 3 hydroxyacyl CoA dehydratase  3 hydroxy  5Z  tetradecenyl CoA (rev)
   H2O + Trans cis tetradeca 2 5 dienoyl CoA => 3-hydroxy-(5Z)-dodecenoyl-CoA  (cytosol)
   Genes: fadB or PP_2217

96. 3 hydroxyacyl CoA dehydrogenase  3 oxo  5Z  tetradecenyl CoA
   3-hydroxy-(5Z)-dodecenoyl-CoA + NAD+ => 3 oxo 5Z tetradecenyl CoA + H+ + NADH  (cytosol)
   Genes: fadBA or fadB

97. Acetyl CoA C acyltransferase  cis dodedec 3 enoyl CoA  C121d3
   3 oxo 5Z tetradecenyl CoA + CoA => Acetyl-CoA + Cis dodedec 3 enoyl CoAdodedecenoyl CoA n C121d3CoA  (cytosol)
   Genes: pcaF-II or PP_2215

98. Dodecenyl coa cis trans isomerization  cis dodec 3 enoyl CoA
   Cis dodedec 3 enoyl CoAdodedecenoyl CoA n C121d3CoA => Trans-Dodec-2-enoyl-CoA  (cytosol)
   Genes: fadB

99. 3 hydroxyacyl CoA dehydratase  3 hydroxy  6Z  octadecenyl CoA (rev)
   H2O + Trans cis octadeca 2 6 dienoyl CoA => S 3 hydroxy 6Z octadecenyl CoA  (cytosol)
   Genes: fadB or PP_2217

100. 3 hydroxyacyl CoA dehydrogenase  3 oxo  6Z  octadecenyl CoA
   S 3 hydroxy 6Z octadecenyl CoA + NAD+ => 3 oxo 6Z octadecenyl CoA + H+ + NADH  (cytosol)
   Genes: fadBA or fadB

101. Acetyl CoA C acyltransferase  cis hexadec 4 enoyl CoA
   3 oxo 6Z octadecenyl CoA + CoA => Acetyl-CoA + Cis hexadec 4 enoyl CoA  (cytosol)
   Genes: pcaF-II or PP_2215

102. 3 hydroxyacyl CoA dehydratase  3 hydroxy  4Z  hexadecenyl CoA (rev)
   H2O + Trans cis hexadeca 2 4 dienoyl CoA => S 3 hydroxy 4Z hexadecenyl CoA  (cytosol)
   Genes: fadB or PP_2217

103. 3 hydroxyacyl CoA dehydrogenase  3 oxo  4Z  hexadecenyl CoA
   S 3 hydroxy 4Z hexadecenyl CoA + NAD+ => 3 oxo 4Z hexadecenyl CoA + H+ + NADH  (cytosol)
   Genes: fadBA or fadB

104. Acetyl CoA C acyltransferase  cis tetradec 2 enoyl CoA
   3 oxo 4Z hexadecenyl CoA + CoA => Acetyl-CoA + Cis tetradec 2 enoyl CoATetradecenoyl CoA n C141 2Z CoA  (cytosol)
   Genes: pcaF-II or PP_2215

105. 3 hydroxyacyl CoA dehydratase  3 hydroxy  9Z 12Z  octadec dienyl CoA (rev)
   H2O + Trans cis cis octadeca 2 9 12 trienoyl CoA => S 3 hydroxy 9Z 12Z octadecedienyl CoA  (cytosol)
   Genes: fadB or PP_2217

106. 3 hydroxyacyl CoA dehydrogenase  3 oxo  9Z 12Z  octadec dienyl CoA
   S 3 hydroxy 9Z 12Z octadecedienyl CoA + NAD+ => 3 oxo 9Z 12Z octadec dienyl CoA + H+ + NADH  (cytosol)
   Genes: fadBA or fadB

107. Acetyl CoA C acyltransferase  cis cis hexadec 7 10 dienoyl CoA
   3 oxo 9Z 12Z octadec dienyl CoA + CoA => Acetyl-CoA + Cis cis hexadec 7 10 dienoyl CoA  (cytosol)
   Genes: pcaF-II or PP_2215

108. 3 hydroxyacyl CoA dehydratase  3 hydroxy  7Z 10Z  hexadec dienyl CoA (rev)
   H2O + Trans cis cis hexadeca 2 7 10 trienoyl CoA => 3-hydroxy-(7Z,10Z)-hexadecadienoyl-CoA  (cytosol)
   Genes: fadB or PP_2217

109. 3 hydroxyacyl CoA dehydrogenase  3 oxo  7Z 10Z  hexadec dienyl CoA
   3-hydroxy-(7Z,10Z)-hexadecadienoyl-CoA + NAD+ => 3-oxo-(7Z,10Z)-hexadecadienoyl-CoA + H+ + NADH  (cytosol)
   Genes: fadBA or fadB

110. Acetyl CoA C acyltransferase  cis cis tetradec 5 8 dienoyl CoA
   3-oxo-(7Z,10Z)-hexadecadienoyl-CoA + CoA => Acetyl-CoA + Cis cis tetradec 5 8 dienoyl CoA  (cytosol)
   Genes: pcaF-II or PP_2215

111. 3 hydroxyacyl CoA dehydratase  3 hydroxy  5Z 8Z  tetradec dienyl CoA (rev)
   H2O + Trans cis cis tetradec 2 5 8 trienoyl CoA => S 3 hydroxy 5Z 8Z tetradecedienyl CoA  (cytosol)
   Genes: fadB or PP_2217

112. 3 hydroxyacyl CoA dehydrogenase  3 oxo  5Z 8Z  tetradec dienyl CoA
   S 3 hydroxy 5Z 8Z tetradecedienyl CoA + NAD+ => 3 oxo 5Z 8Z tetradec dienyl CoA + H+ + NADH  (cytosol)
   Genes: fadBA or fadB

113. Acetyl CoA C acyltransferase  cis cis dodedec 3 6 dienoyl CoA
   3 oxo 5Z 8Z tetradec dienyl CoA + CoA => Acetyl-CoA + Cis cis dodedec 3 6 dienoyl CoA  (cytosol)
   Genes: pcaF-II or PP_2215

114. Cis trans isomerization  cis trans isomerization  3Z 6Z dodec dienoyl CoA
   Cis cis dodedec 3 6 dienoyl CoA => Trans cis dodedec 2 6 dienoyl CoA  (cytosol)
   Genes: fadB

115. 3 hydroxyacyl CoA dehydratase  3 hydroxy  6Z  dodedecenyl CoA (rev)
   Trans cis dodedec 2 6 dienoyl CoA + H2O => S 3 hydroxy 6Z dodedecenyl CoA  (cytosol)
   Genes: fadB or PP_2217

116. 3 hydroxyacyl CoA dehydrogenase  3 oxo  6Z  dodedecenyl CoA
   S 3 hydroxy 6Z dodedecenyl CoA + NAD+ => 3 oxo 6Z dodedecenyl CoA + H+ + NADH  (cytosol)
   Genes: fadBA or fadB

117. Acetyl CoA C acyltransferase  4 cis decenoyl CoA
   3 oxo 6Z dodedecenyl CoA + CoA => Acetyl-CoA + 4 cis decenoyl CoA  (cytosol)
   Genes: pcaF-II or PP_2215

118. 3 hydroxyacyl CoA dehydratase  3 hydroxy  4Z  decenyl CoA (rev)
   2 trans 4 cis decadienoyl CoA + H2O => 3 Hydroxy 4Z decenoyl CoA  (cytosol)
   Genes: fadB or PP_2217

119. 3 hydroxyacyl CoA dehydrogenase  3 oxo  4Z  decenyl CoA
   3 Hydroxy 4Z decenoyl CoA + NAD+ => 3 oxo 4Z decenoyl CoA + H+ + NADH  (cytosol)
   Genes: fadBA or fadB

120. Acyl CoA dehydrogenase  Phenylpropionyl CoA (rev)
   Cinnamoyl CoA + FADH2 => FAD + 3 Phenyl propionyl CoA Phe C30 CoA  (cytosol)
   Genes: fadE or PP_0368

121. Acyl CoA dehydrogenase  vaccenyl CoA (rev)
   FADH2 + Trans cis octadeca 2 11 dienoyl CoA => FAD + Vaccenyl coenzyme A  (cytosol)
   Genes: fadE

122. Acyl CoA dehydrogenase  cis hexadec 9 enoyl CoA (rev)
   FADH2 + (E)-hexadec-2-enoyl-CoA => FAD + Hexadecenoyl-CoA (n-C16:1CoA)  (cytosol)
   Genes: fadE

123. Acyl CoA dehydrogenase  cis tetradec 7 enoyl CoA (rev)
   FADH2 + Trans cis tetradeca 2 7 dienoyl CoA => FAD + Tetradecenoyl-CoA (n-C14:1CoA)  (cytosol)
   Genes: fadE

124. Acyl CoA dehydrogenase  cis dodedec 5 enoyl CoA  C121d5 (rev)
   Trans cis dodedeca 2 5 dienoyl CoA + FADH2 => Cis dodedec 5 enoyl CoA + FAD  (cytosol)
   Genes: fadE

125. Acyl CoA dehydrogenase  acyl CoA dehydrogenase  oleicyl CoA   C181d9 (rev)
   FADH2 + Trans cis octadeca 2 9 dienoyl CoA => FAD + Octadecenoyl-CoA (n-C18:1CoA)  (cytosol)
   Genes: fadE

126. Acyl CoA dehydrogenase  cis hexadec 7 enoyl CoA (rev)
   FADH2 + Trans cis hexadeca 2 7 dienoyl CoA => FAD + Cis hexadec 7 enoyl CoA  (cytosol)
   Genes: fadE

127. Acyl CoA dehydrogenase  cis tetradec 5 enoyl CoA (rev)
   FADH2 + Trans cis tetradeca 2 5 dienoyl CoA => FAD + Cis tetradec 5 enoyl CoATetradecenoyl CoA n C141d5CoA  (cytosol)
   Genes: fadE

128. Acyl CoA dehydrogenase  petroselenyl CoA (rev)
   FADH2 + Trans cis octadeca 2 6 dienoyl CoA => FAD + Petroselenic coenzyme A  (cytosol)
   Genes: fadE

129. Acyl CoA dehydrogenase  cis hexadec 4 enoyl CoA (rev)
   FADH2 + Trans cis hexadeca 2 4 dienoyl CoA => FAD + Cis hexadec 4 enoyl CoA  (cytosol)
   Genes: fadE

130. 3 hydroxyacyl CoA dehydratase  3 hydroxyheptanoyl CoA (rev)
   3 Hydroxyheptanoyl CoA => H2O + Hep 2 enoyl CoA  (cytosol)
   Genes: fadB or PP_2217

131. Acyl CoA dehydrogenase  heptanoyl CoA (rev)
   FADH2 + Hep 2 enoyl CoA => FAD + Heptanoyl-COA  (cytosol)
   Genes: fadE

132. 3 hydroxyacyl CoA dehydratase  3 hydroxynonanoyl CoA (rev)
   3 Hydroxynonanoyl CoA => H2O + Nona 2 enoyl CoA  (cytosol)
   Genes: PP_2217 or fadB

133. Acyl CoA dehydrogenase  nonanoyl CoA (rev)
   FADH2 + Nona 2 enoyl CoA => FAD + Nonanoyl CoA  (cytosol)
   Genes: fadE

134. 3 hydroxyacyl CoA dehydratase  3 hydroxyphenyldecanoyl CoA (rev)
   3 Hydroxyphenyldecanoyl CoA => H2O + Phenyl deca 2 enoyl CoA  (cytosol)
   Genes: fadB or PP_2217

135. Acyl CoA dehydrogenase  Phenyldecanoyl CoA (rev)
   FADH2 + Phenyl deca 2 enoyl CoA => FAD + Phenyl Decanoyl CoA Phe C100CoA  (cytosol)
   Genes: fadE or PP_0368

136. 3 hydroxyacyl CoA dehydratase  3 hydroxyphenylnonanoyl CoA (rev)
   3 Hydroxyphenylnonanoyl CoA => H2O + Phenyl nona 2 enoyl CoA  (cytosol)
   Genes: PP_2217 or fadB

137. Acyl CoA dehydrogenase  Phenylnonanoyl CoA (rev)
   FADH2 + Phenyl nona 2 enoyl CoA => FAD + Phenyl nonanoyl CoA Phe C90CoA  (cytosol)
   Genes: fadE or PP_0368

138. 3 hydroxyacyl CoA dehydratase  3 hydroxyphenyloctanoyl CoA (rev)
   3 Hydroxyphenyloctanoyl CoA => H2O + Phenyl octa 2 enoyl CoA  (cytosol)
   Genes: PP_2217 or fadB

139. Acyl CoA dehydrogenase  Phenyloctanoyl CoA (rev)
   FADH2 + Phenyl octa 2 enoyl CoA => FAD + Phenyl Octanoyl CoA Phe C80CoA  (cytosol)
   Genes: fadE or PP_0368

140. 3 hydroxyacyl CoA dehydratase  3 hydroxyphenylheptanoyl CoA (rev)
   3 Hydroxyphenylheptanoyl CoA => H2O + Phenyl hepta 2 enoyl CoA  (cytosol)
   Genes: fadB or PP_2217

141. Acyl CoA dehydrogenase  Phenylheptanoyl CoA (rev)
   FADH2 + Phenyl hepta 2 enoyl CoA => FAD + Phenyl Heptanoyl CoA Phe C70CoA  (cytosol)
   Genes: fadE or PP_0368